Lysine degradation in Helicobacter pylori Rif1
Subsystem of Path2Models BMID000000142815, a genome-scale metabolic model of Helicobacter pylori Rif1. It holds 1 reaction and 1 gene.
The model assigns no subsystems; reactions are grouped by the KEGG pathway of their KEGG reaction, so a group may be only a fragment of its pathway. Arrows are two-way because the pipeline did not curate directions.

- CoA + acetoacetyl-CoA(4-) <-> 2 acetyl-CoA(4-) in the intracellular. Acetyl-CoA:acetyl-CoA C-acetyltransferase (EC 2.3.1.16, 2.3.1.9), encoded by C695_03555.